AGORA2 Alistipes sp cv1 ERR1022444: Butanoate metabolism
Organism: Alistipes sp cv1 ERR1022444
4 reactions and 3 genes.

1. acyl-CoA dehydrogenase (butanoyl-CoA), EC 1.3.3.6, 1.3.8.1, 1.3.8.7
   Butanoyl-CoA + Flavin adenine dinucleotide oxidized <=> crotonoyl-CoA(4-) + Flavin adenine dinucleotide reduced  (cytosol)
   Genes: Alistipes_sp_cv1_ERR1022444.RAST.CDS.4367

2. acetoin dehydrogenase complex, EC 2.3.1.190
   (R)-Acetoin + Coenzyme A + Nicotinamide adenine dinucleotide <=> Acetaldehyde + Acetyl-CoA + proton + Nicotinamide adenine dinucleotide - reduced  (cytosol)
   Genes: Alistipes_sp_cv1_ERR1022444.RAST.CDS.4691 or Alistipes_sp_cv1_ERR1022444.RAST.CDS.4691

3. glutaryl-CoA dehydrogenase, EC 1.3.8.6
   Flavin adenine dinucleotide oxidized + glutaryl-CoA(5-) + proton => crotonoyl-CoA(4-) + Carbon dioxide + Flavin adenine dinucleotide reduced  (cytosol)
   Genes: Alistipes_sp_cv1_ERR1022444.RAST.CDS.4367

4. acetoacetyl-CoA reductase, EC 1.1.1.36
   Acetoacetyl-CoA + proton + Nicotinamide adenine dinucleotide phosphate - reduced <=> (S)-3-hydroxybutanoyl-CoA(4-) + Nicotinamide adenine dinucleotide phosphate  (cytosol)
   Genes: Alistipes_sp_cv1_ERR1022444.RAST.CDS.5512

Genes: Alistipes_sp_cv1_ERR1022444.RAST.CDS.4367, Alistipes_sp_cv1_ERR1022444.RAST.CDS.4691, Alistipes_sp_cv1_ERR1022444.RAST.CDS.5512